BiGGr 37762_6: Methionine Metabolism
Organism: Escherichia coli B (genome 37762.6)
14 reactions and 9 genes.
The model file names no subsystems; reactions are grouped by the subsystem or pathway that their identifiers have in BiGG, VMH, KEGG or MetaCyc, so a group may be only a fragment of its pathway.

- L-homoserine + succinyl-CoA(5-) => coenzyme A(4-) + O-succinyl-L-homoserinate(1-) in the cytosol. homoserine O-succinyltransferase (EC 2.3.1.46), encoded by KJKPBCMM_00330.
- acetyl-CoA(4-) + L-methionine <=> N-acetyl-L-methionine(1-) + coenzyme A(4-) + hydron in the cytosol. L-amino acid N-acyltransferase, encoded by KJKPBCMM_02245.
- L-cysteine zwitterion + O-succinyl-L-homoserinate(1-) => L-cystathionine + hydron + succinate(2-) in the cytosol. O-succinylhomoserine lyase (L-cysteine) (EC 2.5.1.48), encoded by KJKPBCMM_00257.
- L-cystathionine + H2O => L-homocysteine zwitterion + ammonium + pyruvate in the cytosol. cystathionine b-lyase (EC 4.4.1.8), encoded by KJKPBCMM_03698 or KJKPBCMM_02415.
- (S)-S-adenosyl-L-methionine + L-homocysteine zwitterion => S-adenosyl-L-homocysteine zwitterion + hydron + L-methionine in the cytosol. homocysteine S-methyltransferase (EC 2.1.1, 2.1.1.10), encoded by GAP.
- S-adenosyl-L-homocysteine zwitterion + H2O => adenine + S-(5-deoxy-D-ribos-5-yl)-L-homocysteine in the cytosol. S-adenosylhomocysteine nucleosidase (EC 3.2.2.9), encoded by KJKPBCMM_00881.
- S-(5-deoxy-D-ribos-5-yl)-L-homocysteine => (S)-4,5-dihydroxypentane-2,3-dione + L-homocysteine zwitterion in the cytosol. S-ribosylhomocysteine cleavage enzyme (EC 4.4.1.21), encoded by KJKPBCMM_03376.
- (S)-4,5-dihydroxypentane-2,3-dione => (2R,4S)-2-methyl-2,4-dihydroxydihydrofuran-3-one in the cytosol. 4,5-dihydroxy-2,3-pentanedione cyclization (spontaneous), spontaneous (no gene).
- H2O + (2R,4S)-2-methyl-2,4-dihydroxydihydrofuran-3-one => (2R,4S)-2-methyltetrahydrofuran-2,3,3,4-tetrol in the cytosol. (2R,4S)-2-methyl-2,3,3,4-tetrahydroxytetrahydrofuran synthesis (spontaneous), spontaneous (no gene).
- ATP(4-) + (S)-4,5-dihydroxypentane-2,3-dione => ADP(3-) + (2S)-2-hydroxy-3,4-diketopentyl phosphate(2-) + hydron in the cytosol. autoinducer-2 kinase, encoded by GAP.
- L-homocysteine zwitterion + S-methyl-L-methionine => hydron + 2 L-methionine in the cytosol. Homocysteine Methyltransferase (EC 2.1.1.10), encoded by GAP.
- ATP(4-) + H2O + L-methionine => (S)-S-adenosyl-L-methionine + phosphate + diphosphate(3-) in the cytosol. methionine adenosyltransferase (EC 2.5.1.6), encoded by KJKPBCMM_03626.
- hydrogen peroxide + L-methionine => H2O + L-methionine (S)-S-oxide in the cytosol. methionine oxidation (spontaneous), spontaneous (no gene).
- hydrogen peroxide + L-methionine => H2O + L-methionine (R)-S-oxide in the cytosol. methionine oxidation 2 (spontaneous), spontaneous (no gene).

Genes: KJKPBCMM_00330, KJKPBCMM_03376, KJKPBCMM_03626, KJKPBCMM_00881, KJKPBCMM_03698, KJKPBCMM_02415, KJKPBCMM_00257, KJKPBCMM_02245, GAP